A KEGG organism pathway
Organism: Candidatus Portiera aleyrodidarum AF-CAI (Prokaryotes > Bacteria > other Gammaproteobacteria > Portiera)
Genes are placed on KEGG's reference pathway by orthology. The organism may not use every step.

## Reaction sequence 1
1) L-Aspartate => 4-Phospho-L-aspartate. ATP + L-Aspartate <=> ADP + 4-Phospho-L-aspartate (R00480, EC 2.7.2.4). Catalysed by aspartate kinase: lysC (PLF_199).
2) 4-Phospho-L-aspartate => L-Aspartate 4-semialdehyde. L-Aspartate 4-semialdehyde + Orthophosphate + NADP+ <=> 4-Phospho-L-aspartate + NADPH + H+ (R02291, EC 1.2.1.11). Catalysed by aspartate-semialdehyde dehydrogenase: asd (PLF_048).
3) L-Aspartate 4-semialdehyde <=> L-Homoserine. L-Homoserine + NAD+ <=> L-Aspartate 4-semialdehyde + NADH + H+ (R01773, EC 1.1.1.3). Catalysed by homoserine dehydrogenase: hom (PLF_095). Alternatively: L-Homoserine + NADP+ <=> L-Aspartate 4-semialdehyde + NADPH + H+ (R01775, EC 1.1.1.3). Catalysed by homoserine dehydrogenase: hom.
4) L-Homoserine => O-Phospho-L-homoserine. ATP + L-Homoserine <=> ADP + O-Phospho-L-homoserine (R01771, EC 2.7.1.39). Catalysed by homoserine kinase type II: thrB (PLF_306).
5) O-Phospho-L-homoserine => L-Threonine. O-Phospho-L-homoserine + H2O <=> L-Threonine + Orthophosphate (R01466, EC 4.2.3.1). Catalysed by threonine synthase: thrC (PLF_094).

## Further reactions
Glycine <=> L-Serine. 5,10-Methylenetetrahydrofolate + Glycine + H2O <=> Tetrahydrofolate + L-Serine (R00945, EC 2.1.2.1). Catalysed by glycine hydroxymethyltransferase: glyA (PLF_194).
L-Serine => Pyruvate. L-Serine <=> Pyruvate + Ammonia (R00220, EC 4.3.1.19). Catalysed by threonine dehydratase: ilvA (PLF_285).
Dihydrolipoylprotein => Lipoylprotein. Dihydrolipoylprotein + NAD+ <=> Lipoylprotein + NADH + H+ (R03815, EC 1.8.1.4). Catalysed by dihydrolipoyl dehydrogenase: lpd (PLF_078).
L-Threonine => 2-Oxobutanoate. L-Threonine <=> 2-Oxobutanoate + Ammonia (R00996, EC 4.3.1.19). Catalysed by threonine dehydratase: ilvA.
L-Serine => L-Tryptophan. L-Serine + Indoleglycerol phosphate <=> L-Tryptophan + D-Glyceraldehyde 3-phosphate + H2O (R02722, EC 4.2.1.20). Catalysed by tryptophan synthase alpha chain: trpA (PLF_073); tryptophan synthase beta chain: trpB (PLF_074).

Name of this pathway: Glycine, serine and threonine metabolism - Candidatus Portiera aleyrodidarum AF-CAI
KEGG pathway pli00260
Class: Metabolism > Amino acid metabolism

## Modules complete in this genome
Threonine biosynthesis, aspartate => homoserine => threonine (M00018)
